Cardiolipin Biosynthesis CL(13:0/i-13:0/i-16:0/22:0) (PW198989)

Organism: Homo sapiens
Category: Metabolic

Summary
Cardiolipin (CL) is an important component of the inner mitochondrial membrane where it constitutes about 20% of the total lipid composition. It is essential for the optimal function of numerous enzymes that are involved in mitochondrial energy metabolism (Wikipedia). Cardiolipin biosynthesis occurs mainly in the mitochondria, but there also exists an alternative synthesis route for CDP-diacylglycerol that takes place in the endoplasmic reticulum. This second route may supplement this pathway. All membrane-localized enzymes are coloured dark green in the image. First, dihydroxyacetone phosphate (or glycerone phosphate) from glycolysis is used by the cytosolic enzyme glycerol-3-phosphate dehydrogenase [NAD(+)] to synthesize sn-glycerol 3-phosphate. Second, the mitochondrial outer membrane enzyme glycerol-3-phosphate acyltransferase esterifies an acyl-group to the sn-1 position of sn-glycerol 3-phosphate to form 1-acyl-sn-glycerol 3-phosphate (lysophosphatidic acid or LPA). Third, the enzyme 1-acyl-sn-glycerol-3-phosphate acyltransferase converts LPA into phosphatidic acid (PA or 1,2-diacyl-sn-glycerol 3-phosphate) by esterifying an acyl-group to the sn-2 position of the glycerol backbone. PA is then transferred to the inner mitochondrial membrane to continue cardiolipin synthesis. Fourth, magnesium-dependent phosphatidate cytidylyltransferase catalyzes the conversion of PA into CDP-diacylglycerol. Fifth, CDP-diacylglycerol--glycerol-3-phosphate 3-phosphatidyltransferase synthesizes phosphatidylglycerophosphate (PGP). Sixth, phosphatidylglycerophosphatase and protein-tyrosine phosphatase dephosphorylates PGP to form phosphatidylglycerol (PG). Last, cardiolipin synthase catalyzes the synthesis of cardiolipin by transferring a phosphatidyl group from a second CDP-diacylglycerol to PG. It requires a divalent metal cation cofactor.

References
PMID 16678169, PMID 21173190, PMID 22409430, PMID 18238778